Ubiquinone and other terpenoid-quinone biosynthesis in Pseudomonas aeruginosa
Subsystem of Pseudomonas_aeruginosa_H27930_SEED_model (liaochen1988/Source_code_for_Pseudomonas_Metabolomics_Paper), a genome-scale metabolic model of Pseudomonas aeruginosa. It holds 14 reactions and 18 genes.
The model file names no subsystems; reactions are grouped by the subsystem or pathway that their identifiers have in BiGG, VMH, KEGG or MetaCyc, so a group may be only a fragment of its pathway.

1. L-Tyrosine:2-oxoglutarate aminotransferase (rxn00527_c0), EC 2.6.1.1, 2.6.1.5, 2.6.1.57
   2-Oxoglutarate + L-Tyrosine <-> L-Glutamate + p-hydroxyphenylpyruvate  (cytosol_0)
   Genes: (fig|287.6617.peg.5533 or fig|287.6617.peg.290 or fig|287.6617.peg.6006 or fig|287.6617.peg.820 or fig|287.6617.peg.4426 or fig|287.6617.peg.3093) or fig|287.6617.peg.1908 or (fig|287.6617.peg.4837 and fig|287.6617.peg.1890)

2. 4 Hydroxyphenylpyruvate oxygen oxidoreductase hydroxylating decarboxylating (rxn01827_c0), EC 1.13.11.27
   O2 + p-hydroxyphenylpyruvate <-> CO2 + Homogentisate  (cytosol_0)
   Genes: (fig|287.6617.peg.262 or fig|287.6617.peg.4431) or (fig|287.6617.peg.262 or fig|287.6617.peg.4431)

3. chorismate pyruvate-lyase (4-hydroxybenzoate-forming) (rxn00966_c0), EC 4.1.3.40
   Chorismate -> Pyruvate + 4-Hydroxybenzoate  (cytosol_0)
   Genes: fig|287.6617.peg.5930

4. solanesyl-diphosphate:4-hydroxybenzoate nonaprenyltransferase (rxn05034_c0), EC 2.5.1.39
   4-Hydroxybenzoate + Solanesyl diphosphate <-> PPi + H+ + Nonaprenyl-4-hydroxybenzoate  (cytosol_0)
   Genes: fig|287.6617.peg.5931

5. all trans octaprenyl diphosphate 4 hydroxybenzoate 3 octaprenyltransferase (rxn03893_c0), EC 2.5.1.-, 2.5.1.39
   4-Hydroxybenzoate + Farnesylfarnesylgeraniol -> PPi + H+ + 3-Octaprenyl-4-hydroxybenzoate  (cytosol_0)
   Genes: fig|287.6617.peg.5931

6. 3 octaprenyl 4 hydroxybenzoate carboxy lyase (rxn03393_c0), EC 4.1.1.-
   H+ + 3-Octaprenyl-4-hydroxybenzoate -> CO2 + 2-Octaprenylphenol  (cytosol_0)
   Genes: fig|287.6617.peg.5804

7. Chorismate hydroxymutase (rxn01258_c0), EC 5.4.4.2, 5.4.99.6
   Chorismate <-> Isochorismate  (cytosol_0)
   Genes: fig|287.6617.peg.751 or fig|287.6617.peg.751 or fig|287.6617.peg.751

8. 1R 6R 6 hydroxy 2 succinylcyclohexa 2 4 diene 1 carboxylate hydrolyase 2 succinylbenzoate forming (rxn02832_c0), EC 4.2.1.113
   SHCHC -> H2O + Succinylbenzoate  (cytosol_0)
   Genes: fig|287.6617.peg.4536

9. O-Succinylbenzoate:CoA ligase (AMP-forming) (rxn02831_c0), EC 6.2.1.26
   Succinylbenzoate + CoA + ATP -> AMP + Succinylbenzoyl-CoA + H+ + PPi  (cytosol_0)
   Genes: unknown gene

10. 4 2 carboxyphenyl 4 oxobutanoyl CoA dehydratase cyclizing (rxn05024_c0), EC 4.1.3.36
   H+ + Succinylbenzoyl-CoA -> H2O + 1,4-Dihydroxy-2-naphthoyl-CoA  (cytosol_0)
   Genes: fig|287.6617.peg.3186

11. S adenosyl L methionine 3 all trans octaprenylbenzene 1 2 diol 2 O methyltransferase (rxn03395_c0), EC 2.1.1.222
   S-Adenosyl-L-methionine + 2-Octaprenyl-6-hydroxyphenol <-> S-Adenosyl-homocysteine + H+ + 2-Octaprenyl-6-methoxyphenol  (cytosol_0)
   Genes: fig|287.6617.peg.1884

12. 3-demethylubiquinone-9 3-o-methyltransferase (rxn11946_c0), EC 2.1.1.64
   S-Adenosyl-L-methionine + 2-Octaprenyl-3-methyl-5-hydroxy-6-methoxy-1,4-benzoquinone <-> S-Adenosyl-homocysteine + H+ + Ubiquinone-8  (cytosol_0)
   Genes: fig|287.6617.peg.1884

13. rxn03397_c0, EC 2.1.1.201
   S-Adenosyl-L-methionine + 2-Octaprenyl-6-methoxy-1,4-benzoquinone -> H+ + S-Adenosyl-homocysteine + 2-Octaprenyl-3-methyl-6-methoxy-1,4-benzoquinone  (cytosol_0)
   Genes: unknown gene

14. 2 Octaprenyl 3 methyl 6 methoxy 1 4 benzoquinone NADPH2 oxygen oxidoreductase (rxn04139_c0), EC 1.14.13.-
   O2 + NADPH + H+ + 2-Octaprenyl-3-methyl-6-methoxy-1,4-benzoquinone -> 2-Octaprenyl-3-methyl-5-hydroxy-6-methoxy-1,4-benzoquinone + NADP + H2O  (cytosol_0)
   Genes: unknown gene